One subsystem of YH_bin_27_pep (JianfengLiu1/Biohydrogen_GEMs_iMeta), a genome-scale metabolic model of an organism or community that the file does not name: 3 reactions and 6 genes.
The model file names no subsystems; reactions are grouped by the subsystem or pathway that their identifiers have in BiGG, VMH, KEGG or MetaCyc, so a group may be only a fragment of its pathway.

- Hydrogen sulfide + L-Serine <=> L-Cysteine + H2O in the cytosol. L-cysteine (EC 4.2.1.22, 4.4.1.1), encoded by YH_bin_27_GM000521.
- Glycine + H+ + Lipoylprotein S2X => S Aminomethyldihydrolipoylprotein CH6NS2X + CO2 in the cytosol. Glycine-cleavage complex (EC 1.4.4.2), encoded by YH_bin_27_GM000723 or (YH_bin_27_GM000053 and YH_bin_27_GM000722) or (YH_bin_27_GM000053 and YH_bin_27_GM001092).
- 2-Oxobutanoate + CoA + NAD+ => CO2 + NADH + Propanoyl-CoA in the cytosol. 2-Oxobutanoate dehydrogenase, cytosolic, encoded by YH_bin_27_GM001092 or YH_bin_27_GM001239.

Genes: YH_bin_27_GM000521, YH_bin_27_GM000723, YH_bin_27_GM000053, YH_bin_27_GM000722, YH_bin_27_GM001092, YH_bin_27_GM001239

Subsystem: Glycine, serine and threonine metabolism